Biosynthesis of vancomycin group antibiotics in Nitrosomonas sp. (strain Is79A3)
Subsystem of Path2Models BMID000000140629, a genome-scale metabolic model of Nitrosomonas sp. (strain Is79A3). It holds 1 reaction and 2 genes.
The model assigns no subsystems; reactions are grouped by the KEGG pathway of their KEGG reaction, so a group may be only a fragment of its pathway. Arrows are two-way because the pipeline did not curate directions.

1. dTDPglucose 4,6-hydro-lyase, EC 4.2.1.46
   H2O + dTDP-4-dehydro-6-deoxy-alpha-D-glucose <-> dTDP-alpha-D-glucose  (intracellular)
   Genes: Nit79A3_0597 or MetaCyc_GH7H_608_MONOMER
   KEGG R06513